One subsystem of AGORA2 Escherichia coli O55 H7 str USDA 5905, a genome-scale metabolic model of Escherichia coli O55 H7 str USDA 5905, version 2.01: 3 reactions and 7 genes.

reaction | equation | compartment | EC | gene rule | PMID
Superoxide Dismutase | 2 proton + 2 superoxide -> Hydrogen peroxide + O2 | cytosol | 1.15.1.1 | L241_RS12535 or L241_RS21070 or (L241_RS21020 or L241_RS26955) | -
hydrogen peroxide reductase (thioredoxin) | Hydrogen peroxide + Reduced thioredoxin -> 2 Water + Oxidized thioredoxin | cytosol | 1.11.1.7 | L241_RS13220 | -
Hydrogen-Peroxide:Hydrogen-Peroxide Oxidoreductase Ec:1.11.1.6 | 2 Hydrogen peroxide -> 2 Water + O2 | cytosol | 1.11.1.6 | L241_RS19290 or L241_RS21470 | -

Subsystem: ROS detoxification